One subsystem of Gut microbiome atlas model msp_1783, a genome-scale metabolic model of Fusobacterium periodonticum (metagenomic species pangenome msp_1783): 6 reactions.
The model file names no subsystems; reactions are grouped by the subsystem or pathway that their identifiers have in BiGG, VMH, KEGG or MetaCyc, so a group may be only a fragment of its pathway.

1. ATP:D-glucose 6-phosphotransferase, EC 2.7.1.1, 2.7.1.2
   ATP + D-Glucose → ADP + D-glucose-6-phosphate  (cytosol)

2. myo-Inositol:NAD+ 2-oxidoreductase, EC 1.1.1.18
   NADH + H+ + 2-Inosose → NAD + L-Inositol  (cytosol)

3. 1D-myo-Inositol 3-phosphate phosphahydrolase, EC 3.1.3.25
   H2O + Inositol 3-phosphate → Phosphate + H+ + L-Inositol  (cytosol)

4. dTTP:alpha-D-glucose-1-phosphate thymidylyltransferase, EC 2.7.7.24, 2.7.7.33
   Glucose-1-phosphate + TTP ⇌ PPi + dTDPglucose  (cytosol)

5. dTDPglucose 4,6-hydro-lyase, EC 4.2.1.46
   dTDPglucose → H2O + dTDP-4-oxo-6-deoxy-D-glucose  (cytosol)

6. dTDP-6-deoxy-L-mannose:NADP+ 4-oxidoreductase, EC 1.1.1.133
   NADPH + H+ + dTDP-4-oxo-L-rhamnose → NADP + dTDP-rhamnose  (cytosol)

Subsystem: Streptomycin biosynthesis